One subsystem of AGORA2 Enterococcus faecalis 7430821 4, a genome-scale metabolic model of Enterococcus faecalis 7430821 4, version 2.01: 9 reactions and 11 genes.

1. acyl-carrier protein synthase, EC 2.7.8.7
   apoprotein + CoA → acyl carrier protein + H+ + adenosine 3,5-bismonophosphate(4-)  (cytosol)
   Genes: QAA_RS11930

2. 2-dehydropantoate 2-reductase, EC 1.1.1.169
   2-Dehydropantoate + H+ + NADPH → NADP+ + (R)-Pantoate  (cytosol)
   Genes: 1151208.3.2744.peg or 1151208.3.2765.peg or 1151208.3.323.peg or 1151208.3.913.peg

3. Pantothenate Kinase, EC 2.7.1.33
   ATP + (R)-Pantothenate → D-4-Phosphopantothenate + ADP + H+  (cytosol)
   Genes: 1151208.3.2408_7.peg

4. Phosphopantothenate-Cysteine Ligase, EC 6.3.2.-, 6.3.2.5
   D-4-Phosphopantothenate + ATP + L-cysteine → N-((R)-4-Phosphopantothenoyl)-L-cysteine + AMP + H+ + Diphosphate  (cytosol)
   Genes: QAA_RS04210

5. Phosphopantothenoylcysteine Decarboxylase, EC 4.1.1.36
   N-((R)-4-Phosphopantothenoyl)-L-cysteine + H+ → CO2 + Pantetheine 4-phosphate  (cytosol)
   Genes: 1151208.3.165.peg

6. Phosphopantetheine Adenylyltransferase (Ec 2.7.7.3)
   ATP + H+ + Pantetheine 4-phosphate → Dephospho-CoA + Diphosphate  (cytosol)
   Genes: 1151208.3.317_15.peg

7. Dephospho Coenzyme A Kinase, EC 2.7.1.24
   ATP + Dephospho-CoA → ADP + CoA + H+  (cytosol)
   Genes: 1151208.3.1652_12.peg

8. ATP:Pantothenate 4-Phosphotransferase, EC 2.7.1.33
   ATP + pantetheine ⇌ ADP + H+ + Pantetheine 4-phosphate  (cytosol)
   Genes: 1151208.3.2408_7.peg

9. (R)-4-Phosphopantothenate:L-Cysteine Ligase Ec:6.3.2.5
   D-4-Phosphopantothenate + CTP + L-cysteine → N-((R)-4-Phosphopantothenoyl)-L-cysteine + CMP + H+ + Diphosphate  (cytosol)
   Genes: 1151208.3.166.peg

Genes: QAA_RS11930, 1151208.3.1652_12.peg, 1151208.3.2744.peg, 1151208.3.2765.peg, 1151208.3.323.peg, 1151208.3.913.peg, 1151208.3.2408_7.peg, 1151208.3.165.peg, QAA_RS04210, 1151208.3.317_15.peg, 1151208.3.166.peg

Subsystem: CoA synthesis